Glycerol-3-phosphate dehydrogenase [NAD(+)], cytoplasmic (gene GPD1, UniProt P21695, HMDBP00837, locus 12q12-q13); also called GPD-C, GPDH-C (part 107 of 162)

Organism: Homo sapiens

Pathways
De Novo Triacylglycerol Biosynthesis TG(18:3(6Z,9Z,12Z)/24:1(15Z)/18:4(6Z,9Z,12Z,15Z)) (SMP24584); De Novo Triacylglycerol Biosynthesis TG(18:3(6Z,9Z,12Z)/24:1(15Z)/20:2(11Z,14Z)) (SMP33377); De Novo Triacylglycerol Biosynthesis TG(18:3(6Z,9Z,12Z)/24:1(15Z)/20:3(8Z,11Z,14Z)) (SMP33378); De Novo Triacylglycerol Biosynthesis TG(18:3(6Z,9Z,12Z)/24:1(15Z)/20:4(5Z,8Z,11Z,14Z)) (SMP24579); De Novo Triacylglycerol Biosynthesis TG(18:3(6Z,9Z,12Z)/24:1(15Z)/20:4(8Z,11Z,14Z,17Z)) (SMP24585); De Novo Triacylglycerol Biosynthesis TG(18:3(6Z,9Z,12Z)/24:1(15Z)/20:5(5Z,8Z,11Z,14Z,17Z)) (SMP24586); De Novo Triacylglycerol Biosynthesis TG(18:3(6Z,9Z,12Z)/24:1(15Z)/22:2(13Z,16Z)) (SMP24580); De Novo Triacylglycerol Biosynthesis TG(18:3(6Z,9Z,12Z)/24:1(15Z)/22:4(7Z,10Z,13Z,16Z)) (SMP24581); De Novo Triacylglycerol Biosynthesis TG(18:3(6Z,9Z,12Z)/24:1(15Z)/22:5(4Z,7Z,10Z,13Z,16Z)) (SMP24582); De Novo Triacylglycerol Biosynthesis TG(18:3(6Z,9Z,12Z)/24:1(15Z)/22:5(7Z,10Z,13Z,16Z,19Z)) (SMP24587); De Novo Triacylglycerol Biosynthesis TG(18:3(6Z,9Z,12Z)/24:1(15Z)/22:6(4Z,7Z,10Z,13Z,16Z,19Z)) (SMP24588); De Novo Triacylglycerol Biosynthesis TG(18:3(9Z,12Z,15Z)/14:0/18:3(9Z,12Z,15Z)) (SMP16110); De Novo Triacylglycerol Biosynthesis TG(18:3(9Z,12Z,15Z)/14:0/18:4(6Z,9Z,12Z,15Z)) (SMP25626); De Novo Triacylglycerol Biosynthesis TG(18:3(9Z,12Z,15Z)/14:0/20:4(8Z,11Z,14Z,17Z)) (SMP25627); De Novo Triacylglycerol Biosynthesis TG(18:3(9Z,12Z,15Z)/14:0/20:5(5Z,8Z,11Z,14Z,17Z)) (SMP25628); De Novo Triacylglycerol Biosynthesis TG(18:3(9Z,12Z,15Z)/14:0/22:5(7Z,10Z,13Z,16Z,19Z)) (SMP25629); De Novo Triacylglycerol Biosynthesis TG(18:3(9Z,12Z,15Z)/14:0/22:6(4Z,7Z,10Z,13Z,16Z,19Z)) (SMP16111); De Novo Triacylglycerol Biosynthesis TG(18:3(9Z,12Z,15Z)/14:1(9Z)/18:3(9Z,12Z,15Z)) (SMP25663); De Novo Triacylglycerol Biosynthesis TG(18:3(9Z,12Z,15Z)/14:1(9Z)/18:4(6Z,9Z,12Z,15Z)) (SMP25664); De Novo Triacylglycerol Biosynthesis TG(18:3(9Z,12Z,15Z)/14:1(9Z)/20:4(8Z,11Z,14Z,17Z)) (SMP25665); De Novo Triacylglycerol Biosynthesis TG(18:3(9Z,12Z,15Z)/14:1(9Z)/20:5(5Z,8Z,11Z,14Z,17Z)) (SMP25666); De Novo Triacylglycerol Biosynthesis TG(18:3(9Z,12Z,15Z)/14:1(9Z)/22:5(7Z,10Z,13Z,16Z,19Z)) (SMP25667); De Novo Triacylglycerol Biosynthesis TG(18:3(9Z,12Z,15Z)/14:1(9Z)/22:6(4Z,7Z,10Z,13Z,16Z,19Z)) (SMP25668); De Novo Triacylglycerol Biosynthesis TG(18:3(9Z,12Z,15Z)/15:0/18:3(9Z,12Z,15Z)) (SMP25630); De Novo Triacylglycerol Biosynthesis TG(18:3(9Z,12Z,15Z)/15:0/18:4(6Z,9Z,12Z,15Z)) (SMP25631); De Novo Triacylglycerol Biosynthesis TG(18:3(9Z,12Z,15Z)/15:0/20:4(8Z,11Z,14Z,17Z)) (SMP25632); De Novo Triacylglycerol Biosynthesis TG(18:3(9Z,12Z,15Z)/15:0/20:5(5Z,8Z,11Z,14Z,17Z)) (SMP25633); De Novo Triacylglycerol Biosynthesis TG(18:3(9Z,12Z,15Z)/15:0/22:5(7Z,10Z,13Z,16Z,19Z)) (SMP25634); De Novo Triacylglycerol Biosynthesis TG(18:3(9Z,12Z,15Z)/15:0/22:6(4Z,7Z,10Z,13Z,16Z,19Z)) (SMP25635); De Novo Triacylglycerol Biosynthesis TG(18:3(9Z,12Z,15Z)/16:0/18:3(9Z,12Z,15Z)) (SMP16112); De Novo Triacylglycerol Biosynthesis TG(18:3(9Z,12Z,15Z)/16:0/18:4(6Z,9Z,12Z,15Z)) (SMP25636); De Novo Triacylglycerol Biosynthesis TG(18:3(9Z,12Z,15Z)/16:0/20:4(8Z,11Z,14Z,17Z)) (SMP25637); De Novo Triacylglycerol Biosynthesis TG(18:3(9Z,12Z,15Z)/16:0/20:5(5Z,8Z,11Z,14Z,17Z)) (SMP25638); De Novo Triacylglycerol Biosynthesis TG(18:3(9Z,12Z,15Z)/16:0/22:5(7Z,10Z,13Z,16Z,19Z)) (SMP25639); De Novo Triacylglycerol Biosynthesis TG(18:3(9Z,12Z,15Z)/16:0/22:6(4Z,7Z,10Z,13Z,16Z,19Z)) (SMP16113); De Novo Triacylglycerol Biosynthesis TG(18:3(9Z,12Z,15Z)/16:1(9Z)/18:3(9Z,12Z,15Z)) (SMP25669); De Novo Triacylglycerol Biosynthesis TG(18:3(9Z,12Z,15Z)/16:1(9Z)/18:4(6Z,9Z,12Z,15Z)) (SMP25670); De Novo Triacylglycerol Biosynthesis TG(18:3(9Z,12Z,15Z)/16:1(9Z)/20:4(8Z,11Z,14Z,17Z)) (SMP25671); De Novo Triacylglycerol Biosynthesis TG(18:3(9Z,12Z,15Z)/16:1(9Z)/20:5(5Z,8Z,11Z,14Z,17Z)) (SMP25672); De Novo Triacylglycerol Biosynthesis TG(18:3(9Z,12Z,15Z)/16:1(9Z)/22:5(7Z,10Z,13Z,16Z,19Z)) (SMP25673); De Novo Triacylglycerol Biosynthesis TG(18:3(9Z,12Z,15Z)/16:1(9Z)/22:6(4Z,7Z,10Z,13Z,16Z,19Z)) (SMP25674); De Novo Triacylglycerol Biosynthesis TG(18:3(9Z,12Z,15Z)/18:0/18:3(9Z,12Z,15Z)) (SMP16114); De Novo Triacylglycerol Biosynthesis TG(18:3(9Z,12Z,15Z)/18:0/18:4(6Z,9Z,12Z,15Z)) (SMP25640); De Novo Triacylglycerol Biosynthesis TG(18:3(9Z,12Z,15Z)/18:0/20:4(8Z,11Z,14Z,17Z)) (SMP25641); De Novo Triacylglycerol Biosynthesis TG(18:3(9Z,12Z,15Z)/18:0/20:5(5Z,8Z,11Z,14Z,17Z)) (SMP25642); De Novo Triacylglycerol Biosynthesis TG(18:3(9Z,12Z,15Z)/18:0/22:5(7Z,10Z,13Z,16Z,19Z)) (SMP25643); De Novo Triacylglycerol Biosynthesis TG(18:3(9Z,12Z,15Z)/18:0/22:6(4Z,7Z,10Z,13Z,16Z,19Z)) (SMP25644); De Novo Triacylglycerol Biosynthesis TG(18:3(9Z,12Z,15Z)/18:1(11Z)/18:3(9Z,12Z,15Z)) (SMP16115); De Novo Triacylglycerol Biosynthesis TG(18:3(9Z,12Z,15Z)/18:1(11Z)/18:4(6Z,9Z,12Z,15Z)) (SMP25675); De Novo Triacylglycerol Biosynthesis TG(18:3(9Z,12Z,15Z)/18:1(11Z)/20:4(8Z,11Z,14Z,17Z)) (SMP25676); De Novo Triacylglycerol Biosynthesis TG(18:3(9Z,12Z,15Z)/18:1(11Z)/20:5(5Z,8Z,11Z,14Z,17Z)) (SMP25677); De Novo Triacylglycerol Biosynthesis TG(18:3(9Z,12Z,15Z)/18:1(11Z)/22:5(7Z,10Z,13Z,16Z,19Z)) (SMP25678); De Novo Triacylglycerol Biosynthesis TG(18:3(9Z,12Z,15Z)/18:1(11Z)/22:6(4Z,7Z,10Z,13Z,16Z,19Z)) (SMP25679); De Novo Triacylglycerol Biosynthesis TG(18:3(9Z,12Z,15Z)/18:1(9Z)/18:3(9Z,12Z,15Z)) (SMP16116); De Novo Triacylglycerol Biosynthesis TG(18:3(9Z,12Z,15Z)/18:1(9Z)/18:4(6Z,9Z,12Z,15Z)) (SMP25680); De Novo Triacylglycerol Biosynthesis TG(18:3(9Z,12Z,15Z)/18:1(9Z)/20:4(8Z,11Z,14Z,17Z)) (SMP25681); De Novo Triacylglycerol Biosynthesis TG(18:3(9Z,12Z,15Z)/18:1(9Z)/20:5(5Z,8Z,11Z,14Z,17Z)) (SMP16117); De Novo Triacylglycerol Biosynthesis TG(18:3(9Z,12Z,15Z)/18:1(9Z)/22:5(7Z,10Z,13Z,16Z,19Z)) (SMP16118); De Novo Triacylglycerol Biosynthesis TG(18:3(9Z,12Z,15Z)/18:1(9Z)/22:6(4Z,7Z,10Z,13Z,16Z,19Z)) (SMP16119); De Novo Triacylglycerol Biosynthesis TG(18:3(9Z,12Z,15Z)/18:2(9Z,12Z)/18:3(9Z,12Z,15Z)) (SMP16120); De Novo Triacylglycerol Biosynthesis TG(18:3(9Z,12Z,15Z)/18:2(9Z,12Z)/18:4(6Z,9Z,12Z,15Z)) (SMP25706); De Novo Triacylglycerol Biosynthesis TG(18:3(9Z,12Z,15Z)/18:2(9Z,12Z)/20:4(8Z,11Z,14Z,17Z)) (SMP25707); De Novo Triacylglycerol Biosynthesis TG(18:3(9Z,12Z,15Z)/18:2(9Z,12Z)/20:5(5Z,8Z,11Z,14Z,17Z)) (SMP16121); De Novo Triacylglycerol Biosynthesis TG(18:3(9Z,12Z,15Z)/18:2(9Z,12Z)/22:5(7Z,10Z,13Z,16Z,19Z)) (SMP16122); De Novo Triacylglycerol Biosynthesis TG(18:3(9Z,12Z,15Z)/18:2(9Z,12Z)/22:6(4Z,7Z,10Z,13Z,16Z,19Z)) (SMP16123); De Novo Triacylglycerol Biosynthesis TG(18:3(9Z,12Z,15Z)/18:3(6Z,9Z,12Z)/18:3(9Z,12Z,15Z)) (SMP25708); De Novo Triacylglycerol Biosynthesis TG(18:3(9Z,12Z,15Z)/18:3(6Z,9Z,12Z)/18:4(6Z,9Z,12Z,15Z)) (SMP25709); De Novo Triacylglycerol Biosynthesis TG(18:3(9Z,12Z,15Z)/18:3(6Z,9Z,12Z)/20:4(8Z,11Z,14Z,17Z)) (SMP25710); De Novo Triacylglycerol Biosynthesis TG(18:3(9Z,12Z,15Z)/18:3(6Z,9Z,12Z)/20:5(5Z,8Z,11Z,14Z,17Z)) (SMP25711); De Novo Triacylglycerol Biosynthesis TG(18:3(9Z,12Z,15Z)/18:3(6Z,9Z,12Z)/22:5(7Z,10Z,13Z,16Z,19Z)) (SMP25712); De Novo Triacylglycerol Biosynthesis TG(18:3(9Z,12Z,15Z)/18:3(6Z,9Z,12Z)/22:6(4Z,7Z,10Z,13Z,16Z,19Z)) (SMP25713); De Novo Triacylglycerol Biosynthesis TG(18:3(9Z,12Z,15Z)/18:3(9Z,12Z,15Z)/18:3(9Z,12Z,15Z)) (SMP25734); De Novo Triacylglycerol Biosynthesis TG(18:3(9Z,12Z,15Z)/18:3(9Z,12Z,15Z)/18:4(6Z,9Z,12Z,15Z)) (SMP25735); De Novo Triacylglycerol Biosynthesis TG(18:3(9Z,12Z,15Z)/18:3(9Z,12Z,15Z)/20:4(8Z,11Z,14Z,17Z)) (SMP25736); De Novo Triacylglycerol Biosynthesis TG(18:3(9Z,12Z,15Z)/18:3(9Z,12Z,15Z)/20:5(5Z,8Z,11Z,14Z,17Z)) (SMP25737); De Novo Triacylglycerol Biosynthesis TG(18:3(9Z,12Z,15Z)/18:3(9Z,12Z,15Z)/22:5(7Z,10Z,13Z,16Z,19Z)) (SMP16124); De Novo Triacylglycerol Biosynthesis TG(18:3(9Z,12Z,15Z)/18:3(9Z,12Z,15Z)/22:6(4Z,7Z,10Z,13Z,16Z,19Z)) (SMP16125); De Novo Triacylglycerol Biosynthesis TG(18:3(9Z,12Z,15Z)/18:4(6Z,9Z,12Z,15Z)/18:3(9Z,12Z,15Z)) (SMP25738); De Novo Triacylglycerol Biosynthesis TG(18:3(9Z,12Z,15Z)/18:4(6Z,9Z,12Z,15Z)/18:4(6Z,9Z,12Z,15Z)) (SMP25739); De Novo Triacylglycerol Biosynthesis TG(18:3(9Z,12Z,15Z)/18:4(6Z,9Z,12Z,15Z)/20:4(8Z,11Z,14Z,17Z)) (SMP25740); De Novo Triacylglycerol Biosynthesis TG(18:3(9Z,12Z,15Z)/18:4(6Z,9Z,12Z,15Z)/20:5(5Z,8Z,11Z,14Z,17Z)) (SMP25741); De Novo Triacylglycerol Biosynthesis TG(18:3(9Z,12Z,15Z)/18:4(6Z,9Z,12Z,15Z)/22:5(7Z,10Z,13Z,16Z,19Z)) (SMP25742); De Novo Triacylglycerol Biosynthesis TG(18:3(9Z,12Z,15Z)/18:4(6Z,9Z,12Z,15Z)/22:6(4Z,7Z,10Z,13Z,16Z,19Z)) (SMP25743); De Novo Triacylglycerol Biosynthesis TG(18:3(9Z,12Z,15Z)/20:0/18:3(9Z,12Z,15Z)) (SMP25645); De Novo Triacylglycerol Biosynthesis TG(18:3(9Z,12Z,15Z)/20:0/18:4(6Z,9Z,12Z,15Z)) (SMP25646); De Novo Triacylglycerol Biosynthesis TG(18:3(9Z,12Z,15Z)/20:0/20:4(8Z,11Z,14Z,17Z)) (SMP25647); De Novo Triacylglycerol Biosynthesis TG(18:3(9Z,12Z,15Z)/20:0/20:5(5Z,8Z,11Z,14Z,17Z)) (SMP25648); De Novo Triacylglycerol Biosynthesis TG(18:3(9Z,12Z,15Z)/20:0/22:5(7Z,10Z,13Z,16Z,19Z)) (SMP25649); De Novo Triacylglycerol Biosynthesis TG(18:3(9Z,12Z,15Z)/20:0/22:6(4Z,7Z,10Z,13Z,16Z,19Z)) (SMP25650); De Novo Triacylglycerol Biosynthesis TG(18:3(9Z,12Z,15Z)/20:1(11Z)/18:3(9Z,12Z,15Z)) (SMP25682); De Novo Triacylglycerol Biosynthesis TG(18:3(9Z,12Z,15Z)/20:1(11Z)/18:4(6Z,9Z,12Z,15Z)) (SMP25683); De Novo Triacylglycerol Biosynthesis TG(18:3(9Z,12Z,15Z)/20:1(11Z)/20:4(8Z,11Z,14Z,17Z)) (SMP25684); De Novo Triacylglycerol Biosynthesis TG(18:3(9Z,12Z,15Z)/20:1(11Z)/20:5(5Z,8Z,11Z,14Z,17Z)) (SMP25685); De Novo Triacylglycerol Biosynthesis TG(18:3(9Z,12Z,15Z)/20:1(11Z)/22:5(7Z,10Z,13Z,16Z,19Z)) (SMP25686); De Novo Triacylglycerol Biosynthesis TG(18:3(9Z,12Z,15Z)/20:1(11Z)/22:6(4Z,7Z,10Z,13Z,16Z,19Z)) (SMP25687); De Novo Triacylglycerol Biosynthesis TG(18:3(9Z,12Z,15Z)/20:2(11Z,14Z)/18:3(9Z,12Z,15Z)) (SMP33379); De Novo Triacylglycerol Biosynthesis TG(18:3(9Z,12Z,15Z)/20:2(11Z,14Z)/18:4(6Z,9Z,12Z,15Z)) (SMP33380); De Novo Triacylglycerol Biosynthesis TG(18:3(9Z,12Z,15Z)/20:2(11Z,14Z)/20:4(8Z,11Z,14Z,17Z)) (SMP33381); De Novo Triacylglycerol Biosynthesis TG(18:3(9Z,12Z,15Z)/20:2(11Z,14Z)/20:5(5Z,8Z,11Z,14Z,17Z)) (SMP33382); De Novo Triacylglycerol Biosynthesis TG(18:3(9Z,12Z,15Z)/20:2(11Z,14Z)/22:5(7Z,10Z,13Z,16Z,19Z)) (SMP33383); De Novo Triacylglycerol Biosynthesis TG(18:3(9Z,12Z,15Z)/20:2(11Z,14Z)/22:6(4Z,7Z,10Z,13Z,16Z,19Z)) (SMP33384); De Novo Triacylglycerol Biosynthesis TG(18:3(9Z,12Z,15Z)/20:3(5Z,8Z,11Z)/18:3(9Z,12Z,15Z)) (SMP25688); De Novo Triacylglycerol Biosynthesis TG(18:3(9Z,12Z,15Z)/20:3(5Z,8Z,11Z)/18:4(6Z,9Z,12Z,15Z)) (SMP25689); De Novo Triacylglycerol Biosynthesis TG(18:3(9Z,12Z,15Z)/20:3(5Z,8Z,11Z)/20:4(8Z,11Z,14Z,17Z)) (SMP25690); De Novo Triacylglycerol Biosynthesis TG(18:3(9Z,12Z,15Z)/20:3(5Z,8Z,11Z)/20:5(5Z,8Z,11Z,14Z,17Z)) (SMP25691); De Novo Triacylglycerol Biosynthesis TG(18:3(9Z,12Z,15Z)/20:3(5Z,8Z,11Z)/22:5(7Z,10Z,13Z,16Z,19Z)) (SMP25692); De Novo Triacylglycerol Biosynthesis TG(18:3(9Z,12Z,15Z)/20:3(5Z,8Z,11Z)/22:6(4Z,7Z,10Z,13Z,16Z,19Z)) (SMP25693); De Novo Triacylglycerol Biosynthesis TG(18:3(9Z,12Z,15Z)/20:3(8Z,11Z,14Z)/18:3(9Z,12Z,15Z)) (SMP33385); De Novo Triacylglycerol Biosynthesis TG(18:3(9Z,12Z,15Z)/20:3(8Z,11Z,14Z)/18:4(6Z,9Z,12Z,15Z)) (SMP33386); De Novo Triacylglycerol Biosynthesis TG(18:3(9Z,12Z,15Z)/20:3(8Z,11Z,14Z)/20:4(8Z,11Z,14Z,17Z)) (SMP33387); De Novo Triacylglycerol Biosynthesis TG(18:3(9Z,12Z,15Z)/20:3(8Z,11Z,14Z)/20:5(5Z,8Z,11Z,14Z,17Z)) (SMP33388); De Novo Triacylglycerol Biosynthesis TG(18:3(9Z,12Z,15Z)/20:3(8Z,11Z,14Z)/22:5(7Z,10Z,13Z,16Z,19Z)) (SMP33389); De Novo Triacylglycerol Biosynthesis TG(18:3(9Z,12Z,15Z)/20:3(8Z,11Z,14Z)/22:6(4Z,7Z,10Z,13Z,16Z,19Z)) (SMP33390); De Novo Triacylglycerol Biosynthesis TG(18:3(9Z,12Z,15Z)/20:4(5Z,8Z,11Z,14Z)/18:3(9Z,12Z,15Z)) (SMP16126); De Novo Triacylglycerol Biosynthesis TG(18:3(9Z,12Z,15Z)/20:4(5Z,8Z,11Z,14Z)/18:4(6Z,9Z,12Z,15Z)) (SMP25714); De Novo Triacylglycerol Biosynthesis TG(18:3(9Z,12Z,15Z)/20:4(5Z,8Z,11Z,14Z)/20:4(8Z,11Z,14Z,17Z)) (SMP25715); De Novo Triacylglycerol Biosynthesis TG(18:3(9Z,12Z,15Z)/20:4(5Z,8Z,11Z,14Z)/20:5(5Z,8Z,11Z,14Z,17Z)) (SMP16127); De Novo Triacylglycerol Biosynthesis TG(18:3(9Z,12Z,15Z)/20:4(5Z,8Z,11Z,14Z)/22:5(7Z,10Z,13Z,16Z,19Z)) (SMP16128); De Novo Triacylglycerol Biosynthesis TG(18:3(9Z,12Z,15Z)/20:4(5Z,8Z,11Z,14Z)/22:6(4Z,7Z,10Z,13Z,16Z,19Z)) (SMP16129); De Novo Triacylglycerol Biosynthesis TG(18:3(9Z,12Z,15Z)/20:4(8Z,11Z,14Z,17Z)/18:3(9Z,12Z,15Z)) (SMP25744); De Novo Triacylglycerol Biosynthesis TG(18:3(9Z,12Z,15Z)/20:4(8Z,11Z,14Z,17Z)/18:4(6Z,9Z,12Z,15Z)) (SMP25745); De Novo Triacylglycerol Biosynthesis TG(18:3(9Z,12Z,15Z)/20:4(8Z,11Z,14Z,17Z)/20:4(8Z,11Z,14Z,17Z)) (SMP25746); De Novo Triacylglycerol Biosynthesis TG(18:3(9Z,12Z,15Z)/20:4(8Z,11Z,14Z,17Z)/20:5(5Z,8Z,11Z,14Z,17Z)) (SMP25747); De Novo Triacylglycerol Biosynthesis TG(18:3(9Z,12Z,15Z)/20:4(8Z,11Z,14Z,17Z)/22:5(7Z,10Z,13Z,16Z,19Z)) (SMP25748); De Novo Triacylglycerol Biosynthesis TG(18:3(9Z,12Z,15Z)/20:4(8Z,11Z,14Z,17Z)/22:6(4Z,7Z,10Z,13Z,16Z,19Z)) (SMP25749); De Novo Triacylglycerol Biosynthesis TG(18:3(9Z,12Z,15Z)/20:5(5Z,8Z,11Z,14Z,17Z)/18:3(9Z,12Z,15Z)) (SMP25750); De Novo Triacylglycerol Biosynthesis TG(18:3(9Z,12Z,15Z)/20:5(5Z,8Z,11Z,14Z,17Z)/18:4(6Z,9Z,12Z,15Z)) (SMP25751); De Novo Triacylglycerol Biosynthesis TG(18:3(9Z,12Z,15Z)/20:5(5Z,8Z,11Z,14Z,17Z)/20:4(8Z,11Z,14Z,17Z)) (SMP25752); De Novo Triacylglycerol Biosynthesis TG(18:3(9Z,12Z,15Z)/20:5(5Z,8Z,11Z,14Z,17Z)/20:5(5Z,8Z,11Z,14Z,17Z)) (SMP25753); De Novo Triacylglycerol Biosynthesis TG(18:3(9Z,12Z,15Z)/20:5(5Z,8Z,11Z,14Z,17Z)/22:5(7Z,10Z,13Z,16Z,19Z)) (SMP25754); De Novo Triacylglycerol Biosynthesis TG(18:3(9Z,12Z,15Z)/20:5(5Z,8Z,11Z,14Z,17Z)/22:6(4Z,7Z,10Z,13Z,16Z,19Z)) (SMP25755); De Novo Triacylglycerol Biosynthesis TG(18:3(9Z,12Z,15Z)/22:0/18:3(9Z,12Z,15Z)) (SMP25651); De Novo Triacylglycerol Biosynthesis TG(18:3(9Z,12Z,15Z)/22:0/18:4(6Z,9Z,12Z,15Z)) (SMP25652); De Novo Triacylglycerol Biosynthesis TG(18:3(9Z,12Z,15Z)/22:0/20:4(8Z,11Z,14Z,17Z)) (SMP25653); De Novo Triacylglycerol Biosynthesis TG(18:3(9Z,12Z,15Z)/22:0/20:5(5Z,8Z,11Z,14Z,17Z)) (SMP25654); De Novo Triacylglycerol Biosynthesis TG(18:3(9Z,12Z,15Z)/22:0/22:5(7Z,10Z,13Z,16Z,19Z)) (SMP25655); De Novo Triacylglycerol Biosynthesis TG(18:3(9Z,12Z,15Z)/22:0/22:6(4Z,7Z,10Z,13Z,16Z,19Z)) (SMP25656); De Novo Triacylglycerol Biosynthesis TG(18:3(9Z,12Z,15Z)/22:1(13Z)/18:3(9Z,12Z,15Z)) (SMP25694); De Novo Triacylglycerol Biosynthesis TG(18:3(9Z,12Z,15Z)/22:1(13Z)/18:4(6Z,9Z,12Z,15Z)) (SMP25695); De Novo Triacylglycerol Biosynthesis TG(18:3(9Z,12Z,15Z)/22:1(13Z)/20:4(8Z,11Z,14Z,17Z)) (SMP25696); De Novo Triacylglycerol Biosynthesis TG(18:3(9Z,12Z,15Z)/22:1(13Z)/20:5(5Z,8Z,11Z,14Z,17Z)) (SMP25697); De Novo Triacylglycerol Biosynthesis TG(18:3(9Z,12Z,15Z)/22:1(13Z)/22:5(7Z,10Z,13Z,16Z,19Z)) (SMP25698); De Novo Triacylglycerol Biosynthesis TG(18:3(9Z,12Z,15Z)/22:1(13Z)/22:6(4Z,7Z,10Z,13Z,16Z,19Z)) (SMP25699); De Novo Triacylglycerol Biosynthesis TG(18:3(9Z,12Z,15Z)/22:2(13Z,16Z)/18:3(9Z,12Z,15Z)) (SMP25716); De Novo Triacylglycerol Biosynthesis TG(18:3(9Z,12Z,15Z)/22:2(13Z,16Z)/18:4(6Z,9Z,12Z,15Z)) (SMP25717); De Novo Triacylglycerol Biosynthesis TG(18:3(9Z,12Z,15Z)/22:2(13Z,16Z)/20:4(8Z,11Z,14Z,17Z)) (SMP25718); De Novo Triacylglycerol Biosynthesis TG(18:3(9Z,12Z,15Z)/22:2(13Z,16Z)/20:5(5Z,8Z,11Z,14Z,17Z)) (SMP25719); De Novo Triacylglycerol Biosynthesis TG(18:3(9Z,12Z,15Z)/22:2(13Z,16Z)/22:5(7Z,10Z,13Z,16Z,19Z)) (SMP25720); De Novo Triacylglycerol Biosynthesis TG(18:3(9Z,12Z,15Z)/22:2(13Z,16Z)/22:6(4Z,7Z,10Z,13Z,16Z,19Z)) (SMP25721); De Novo Triacylglycerol Biosynthesis TG(18:3(9Z,12Z,15Z)/22:4(7Z,10Z,13Z,16Z)/18:3(9Z,12Z,15Z)) (SMP25722); De Novo Triacylglycerol Biosynthesis TG(18:3(9Z,12Z,15Z)/22:4(7Z,10Z,13Z,16Z)/18:4(6Z,9Z,12Z,15Z)) (SMP25723); De Novo Triacylglycerol Biosynthesis TG(18:3(9Z,12Z,15Z)/22:4(7Z,10Z,13Z,16Z)/20:4(8Z,11Z,14Z,17Z)) (SMP25724); De Novo Triacylglycerol Biosynthesis TG(18:3(9Z,12Z,15Z)/22:4(7Z,10Z,13Z,16Z)/20:5(5Z,8Z,11Z,14Z,17Z)) (SMP25725); De Novo Triacylglycerol Biosynthesis TG(18:3(9Z,12Z,15Z)/22:4(7Z,10Z,13Z,16Z)/22:5(7Z,10Z,13Z,16Z,19Z)) (SMP25726); De Novo Triacylglycerol Biosynthesis TG(18:3(9Z,12Z,15Z)/22:4(7Z,10Z,13Z,16Z)/22:6(4Z,7Z,10Z,13Z,16Z,19Z)) (SMP25727); De Novo Triacylglycerol Biosynthesis TG(18:3(9Z,12Z,15Z)/22:5(4Z,7Z,10Z,13Z,16Z)/18:3(9Z,12Z,15Z)) (SMP25728); De Novo Triacylglycerol Biosynthesis TG(18:3(9Z,12Z,15Z)/22:5(4Z,7Z,10Z,13Z,16Z)/18:4(6Z,9Z,12Z,15Z)) (SMP25729); De Novo Triacylglycerol Biosynthesis TG(18:3(9Z,12Z,15Z)/22:5(4Z,7Z,10Z,13Z,16Z)/20:4(8Z,11Z,14Z,17Z)) (SMP25730); De Novo Triacylglycerol Biosynthesis TG(18:3(9Z,12Z,15Z)/22:5(4Z,7Z,10Z,13Z,16Z)/20:5(5Z,8Z,11Z,14Z,17Z)) (SMP25731); De Novo Triacylglycerol Biosynthesis TG(18:3(9Z,12Z,15Z)/22:5(4Z,7Z,10Z,13Z,16Z)/22:5(7Z,10Z,13Z,16Z,19Z)) (SMP25732); De Novo Triacylglycerol Biosynthesis TG(18:3(9Z,12Z,15Z)/22:5(4Z,7Z,10Z,13Z,16Z)/22:6(4Z,7Z,10Z,13Z,16Z,19Z)) (SMP25733); De Novo Triacylglycerol Biosynthesis TG(18:3(9Z,12Z,15Z)/22:5(7Z,10Z,13Z,16Z,19Z)/18:3(9Z,12Z,15Z)) (SMP25756); De Novo Triacylglycerol Biosynthesis TG(18:3(9Z,12Z,15Z)/22:5(7Z,10Z,13Z,16Z,19Z)/18:4(6Z,9Z,12Z,15Z)) (SMP25757); De Novo Triacylglycerol Biosynthesis TG(18:3(9Z,12Z,15Z)/22:5(7Z,10Z,13Z,16Z,19Z)/20:4(8Z,11Z,14Z,17Z)) (SMP25758); De Novo Triacylglycerol Biosynthesis TG(18:3(9Z,12Z,15Z)/22:5(7Z,10Z,13Z,16Z,19Z)/20:5(5Z,8Z,11Z,14Z,17Z)) (SMP25759); De Novo Triacylglycerol Biosynthesis TG(18:3(9Z,12Z,15Z)/22:5(7Z,10Z,13Z,16Z,19Z)/22:5(7Z,10Z,13Z,16Z,19Z)) (SMP25760); De Novo Triacylglycerol Biosynthesis TG(18:3(9Z,12Z,15Z)/22:5(7Z,10Z,13Z,16Z,19Z)/22:6(4Z,7Z,10Z,13Z,16Z,19Z)) (SMP25761); De Novo Triacylglycerol Biosynthesis TG(18:3(9Z,12Z,15Z)/22:6(4Z,7Z,10Z,13Z,16Z,19Z)/18:3(9Z,12Z,15Z)) (SMP25762); De Novo Triacylglycerol Biosynthesis TG(18:3(9Z,12Z,15Z)/22:6(4Z,7Z,10Z,13Z,16Z,19Z)/18:4(6Z,9Z,12Z,15Z)) (SMP25763); De Novo Triacylglycerol Biosynthesis TG(18:3(9Z,12Z,15Z)/22:6(4Z,7Z,10Z,13Z,16Z,19Z)/20:4(8Z,11Z,14Z,17Z)) (SMP25764); De Novo Triacylglycerol Biosynthesis TG(18:3(9Z,12Z,15Z)/22:6(4Z,7Z,10Z,13Z,16Z,19Z)/20:5(5Z,8Z,11Z,14Z,17Z)) (SMP25765); De Novo Triacylglycerol Biosynthesis TG(18:3(9Z,12Z,15Z)/22:6(4Z,7Z,10Z,13Z,16Z,19Z)/22:5(7Z,10Z,13Z,16Z,19Z)) (SMP25766); De Novo Triacylglycerol Biosynthesis TG(18:3(9Z,12Z,15Z)/22:6(4Z,7Z,10Z,13Z,16Z,19Z)/22:6(4Z,7Z,10Z,13Z,16Z,19Z)) (SMP25767); De Novo Triacylglycerol Biosynthesis TG(18:3(9Z,12Z,15Z)/24:0/18:3(9Z,12Z,15Z)) (SMP25657); De Novo Triacylglycerol Biosynthesis TG(18:3(9Z,12Z,15Z)/24:0/18:4(6Z,9Z,12Z,15Z)) (SMP25658); De Novo Triacylglycerol Biosynthesis TG(18:3(9Z,12Z,15Z)/24:0/20:4(8Z,11Z,14Z,17Z)) (SMP25659); De Novo Triacylglycerol Biosynthesis TG(18:3(9Z,12Z,15Z)/24:0/20:5(5Z,8Z,11Z,14Z,17Z)) (SMP25660); De Novo Triacylglycerol Biosynthesis TG(18:3(9Z,12Z,15Z)/24:0/22:5(7Z,10Z,13Z,16Z,19Z)) (SMP25661); De Novo Triacylglycerol Biosynthesis TG(18:3(9Z,12Z,15Z)/24:0/22:6(4Z,7Z,10Z,13Z,16Z,19Z)) (SMP25662); De Novo Triacylglycerol Biosynthesis TG(18:3(9Z,12Z,15Z)/24:1(15Z)/18:3(9Z,12Z,15Z)) (SMP25700); De Novo Triacylglycerol Biosynthesis TG(18:3(9Z,12Z,15Z)/24:1(15Z)/18:4(6Z,9Z,12Z,15Z)) (SMP25701); De Novo Triacylglycerol Biosynthesis TG(18:3(9Z,12Z,15Z)/24:1(15Z)/20:4(8Z,11Z,14Z,17Z)) (SMP25702); De Novo Triacylglycerol Biosynthesis TG(18:3(9Z,12Z,15Z)/24:1(15Z)/20:5(5Z,8Z,11Z,14Z,17Z)) (SMP25703); De Novo Triacylglycerol Biosynthesis TG(18:3(9Z,12Z,15Z)/24:1(15Z)/22:5(7Z,10Z,13Z,16Z,19Z)) (SMP25704); De Novo Triacylglycerol Biosynthesis TG(18:3(9Z,12Z,15Z)/24:1(15Z)/22:6(4Z,7Z,10Z,13Z,16Z,19Z)) (SMP25705); De Novo Triacylglycerol Biosynthesis TG(18:4(6Z,9Z,12Z,15Z)/14:0/18:4(6Z,9Z,12Z,15Z)) (SMP25768); De Novo Triacylglycerol Biosynthesis TG(18:4(6Z,9Z,12Z,15Z)/14:0/20:4(8Z,11Z,14Z,17Z)) (SMP25769); De Novo Triacylglycerol Biosynthesis TG(18:4(6Z,9Z,12Z,15Z)/14:0/20:5(5Z,8Z,11Z,14Z,17Z)) (SMP25770); De Novo Triacylglycerol Biosynthesis TG(18:4(6Z,9Z,12Z,15Z)/14:0/22:5(7Z,10Z,13Z,16Z,19Z)) (SMP25771); De Novo Triacylglycerol Biosynthesis TG(18:4(6Z,9Z,12Z,15Z)/14:0/22:6(4Z,7Z,10Z,13Z,16Z,19Z)) (SMP25772); De Novo Triacylglycerol Biosynthesis TG(18:4(6Z,9Z,12Z,15Z)/14:1(9Z)/18:4(6Z,9Z,12Z,15Z)) (SMP25803); De Novo Triacylglycerol Biosynthesis TG(18:4(6Z,9Z,12Z,15Z)/14:1(9Z)/20:4(8Z,11Z,14Z,17Z)) (SMP25804); De Novo Triacylglycerol Biosynthesis TG(18:4(6Z,9Z,12Z,15Z)/14:1(9Z)/20:5(5Z,8Z,11Z,14Z,17Z)) (SMP25805); De Novo Triacylglycerol Biosynthesis TG(18:4(6Z,9Z,12Z,15Z)/14:1(9Z)/22:5(7Z,10Z,13Z,16Z,19Z)) (SMP25806); De Novo Triacylglycerol Biosynthesis TG(18:4(6Z,9Z,12Z,15Z)/14:1(9Z)/22:6(4Z,7Z,10Z,13Z,16Z,19Z)) (SMP25807); De Novo Triacylglycerol Biosynthesis TG(18:4(6Z,9Z,12Z,15Z)/15:0/18:4(6Z,9Z,12Z,15Z)) (SMP25773); De Novo Triacylglycerol Biosynthesis TG(18:4(6Z,9Z,12Z,15Z)/15:0/20:4(8Z,11Z,14Z,17Z)) (SMP25774); De Novo Triacylglycerol Biosynthesis TG(18:4(6Z,9Z,12Z,15Z)/15:0/20:5(5Z,8Z,11Z,14Z,17Z)) (SMP25775); De Novo Triacylglycerol Biosynthesis TG(18:4(6Z,9Z,12Z,15Z)/15:0/22:5(7Z,10Z,13Z,16Z,19Z)) (SMP25776); De Novo Triacylglycerol Biosynthesis TG(18:4(6Z,9Z,12Z,15Z)/15:0/22:6(4Z,7Z,10Z,13Z,16Z,19Z)) (SMP25777)